One subsystem of AGORA 1.03 Propionibacterium avidum 44067, a genome-scale metabolic model of Propionibacterium avidum 44067: 137 reactions and 102 genes.

1. Demand for ATP, Cytosolic
   ATP + H2O → ADP + H+ + phosphate  (cytosol)

2. DNA replication
   → DNA replication  (cytosol)
   Genes: unknown gene and g.30858.CDS.2336 and g.30858.CDS.2156 and (g.30858.CDS.2191 or g.30858.CDS.503) and g.30858.CDS.71 and g.30858.CDS.1498 and (g.30858.CDS.777 or g.30858.CDS.1655) and unknown gene and g.30858.CDS.1083 and g.30858.CDS.1269 and g.30858.CDS.531 and g.30858.CDS.1154 and g.30858.CDS.2212 and g.30858.CDS.1829 and unknown genes and g.30858.CDS.2321 and unknown genes and g.30858.CDS.1329 and g.30858.CDS.1339 and unknown gene

3. Protein biosynthesis
   → Protein biosynthesis  (cytosol)
   Genes: g.30858.CDS.961 and g.30858.CDS.132 and g.30858.CDS.1917 and g.30858.CDS.1661 and g.30858.CDS.1176 and unknown gene and g.30858.CDS.520 and g.30858.CDS.1814 and g.30858.CDS.1261 and g.30858.CDS.987 and g.30858.CDS.251 and g.30858.CDS.1151 and g.30858.CDS.94 and g.30858.CDS.892 and g.30858.CDS.2359 and g.30858.CDS.1086 and g.30858.CDS.424 and g.30858.CDS.2343 and g.30858.CDS.364 and g.30858.CDS.392 and g.30858.CDS.53 and (g.30858.CDS.27 or g.30858.CDS.670) and (g.30858.CDS.596 or g.30858.CDS.997) and g.30858.CDS.309 and g.30858.CDS.179 and g.30858.CDS.29 and g.30858.CDS.2344 and (g.30858.CDS.427 or g.30858.CDS.774) and g.30858.CDS.1271 and g.30858.CDS.770 and g.30858.CDS.32 and g.30858.CDS.1020 and g.30858.CDS.4 and g.30858.CDS.666 and g.30858.CDS.1603 and unknown gene and g.30858.CDS.1232 and g.30858.CDS.1791 and g.30858.CDS.851 and g.30858.CDS.28 and g.30858.CDS.1431 and g.30858.CDS.946 and g.30858.CDS.831 and g.30858.CDS.128 and g.30858.CDS.330 and g.30858.CDS.489 and g.30858.CDS.1308 and g.30858.CDS.681 and g.30858.CDS.519 and g.30858.CDS.722 and g.30858.CDS.589 and g.30858.CDS.2116 and g.30858.CDS.515 and g.30858.CDS.2078 and g.30858.CDS.837 and g.30858.CDS.760 and g.30858.CDS.682 and g.30858.CDS.1951 and (g.30858.CDS.604 or g.30858.CDS.149) and g.30858.CDS.289 and g.30858.CDS.20 and g.30858.CDS.574 and unknown gene and g.30858.CDS.555 and g.30858.CDS.57 and g.30858.CDS.1426 and g.30858.CDS.835 and g.30858.CDS.19 and g.30858.CDS.245 and unknown gene and g.30858.CDS.695 and g.30858.CDS.164 and g.30858.CDS.807 and g.30858.CDS.576 and g.30858.CDS.885 and g.30858.CDS.122 and g.30858.CDS.970

4. RNA transcription
   → RNA transcription  (cytosol)
   Genes: g.30858.CDS.2320 and g.30858.CDS.799 and g.30858.CDS.688 and unknown gene and g.30858.CDS.457 and g.30858.CDS.336 and unknown genes and g.30858.CDS.467 and unknown gene and g.30858.CDS.621 and g.30858.CDS.2335

Boundary reactions, cytosol, leaves the system: 5-Methylthio-D-ribose; L-homocysteine.

Boundary reactions, cytosol, both ways: 4,5-dihydroxy-2,3-pentanedione; Produced biomass.

Boundary reactions, extracellular space, both ways: meso-2,6-Diaminoheptanedioate; 4-Aminobenzoate; 4-hydroxybenzoate; acetate; acetaldehyde; N-acetyl-D-glucosamine; Adenosylcobalamin; D-alanine; L-alanine; L-alanyl-L-aspartate; L-alanyl-L-glutamine; L-alanyl-L-glutamate; L-alanylglycine; L-alanyl-L-histidine; L-alanyl-L-leucine; L-alanyl-L-threonine; AMP; L-arabinose; Arabinotriose; Arbutin; L-argininium(1+); L-asparagine; arsenite; arsenate; L-aspartate(1-); Biotin; calcium(2+); Cob(I)alamin; Cob(II)alamin; Cadmium; L-cysteinylglycine; Citrate; Chloride; carbon dioxide; Co2+; Cu2+; L-cysteine; Deoxycytidine; 2-deoxy-D-ribose; Fe2+; Fe3+; Folate; Formate; D-Fructose; D-Galactose; galactitol; D-Glucosamine; glycolaldehyde; D-glucose; L-glutamine; L-glutamate(1-); Glycine; Glycyl-L-asparagine; Glycyl-L-aspartate; glycine betaine; Glycerol; Glycerol 3-phosphate; Gly-Cys; Glycyl-L-glutamine; Glycyl-L-glutamate; Glycylleucine; Glycyl-L-methionine; Glycylphenylalanine; Glycylproline; Glycyl-L-tyrosine; Guanine; proton; Water; Hg2+; L-histidine; Hypoxanthine; myo-inositol; Isocaproate; Isovalerate, 3-Methylbutanoate; potassium; (R)-lactate; (S)-lactate; L-leucine; L-lysinium(1+); Maltose; Maltohexaose; maltotriose; D-Mannose; D-Methionine; L-methionine; L-methionyl-L-alanine; L-methionine-R-sulfoxide; L-Methionine Sulfoxide; magnesium; Mn2+; D-Mannitol; Menaquinone 7; Sodium; Nicotinate; Ammonium; O2; octadecanoate (n-C18:0); Ornithine; Lead; L-phenylalanine; Protoheme; hydrogenphosphate; (R)-Pantothenate; propionate; Diphosphate; L-proline; Pyridoxamine; Pyridoxal; Pyridoxine; D-ribose; Salicin; D-glucitol; D-serine; L-serine; Siroheme; sulfate; Spermidine; Succinate; Sucrose; Thiamin; L-threonine; Trehalose; L-tryptophan; tetradecanoate (n-C14:0); L-tyrosine; uracil; L-valine; aldehydo-D-xylose; Zinc.

Subsystem: Exchange/demand reaction